One subsystem of AGORA2 Enterococcus faecium 7330614 1, a genome-scale metabolic model of Enterococcus faecium 7330614 1, version 2.01: 3 reactions and 1 gene.

1. Myo-Inositol 1-Phosphatase, EC 3.1.3.25
   Water + 1D-myo-inositol 1-phosphate(2-) -> myo-inositol + hydrogenphosphate  (cytosol)
   Genes: SEG_RS07885

2. Myo-Inositol 3-Phosphatase, EC 3.1.3.25
   Water + 1D-myo-inositol 3-phosphate(2-) -> myo-inositol + hydrogenphosphate  (cytosol)
   Genes: SEG_RS07885

3. Myo-Inositol 4-Phosphatase, EC 3.1.3.25
   Water + 1D-myo-inositol 4-phosphate(2-) -> myo-inositol + hydrogenphosphate  (cytosol)
   Genes: SEG_RS07885

Subsystem: Inositol phosphate metabolism